Arginine and proline metabolism in Rhodopseudomonas palustris CGA009
Subsystem of Rhodopseudomonas_palustris_CGA009_SEED_model (yms-xjtu/gsmmv1), a genome-scale metabolic model of Rhodopseudomonas palustris CGA009. It holds 36 reactions and 28 genes.
The model file names no subsystems; reactions are grouped by the subsystem or pathway that their identifiers have in BiGG, VMH, KEGG or MetaCyc, so a group may be only a fragment of its pathway.

1. L-glutamate 5-semialdehyde dehydratase (spontaneous) (rxn02374_c0)
   L-Glutamate5-semialdehyde -> H2O + H+ + 1-Pyrroline-5-carboxylate  (cytosol_0)
   Genes: unknown gene

2. L-proline:(acceptor) oxidoreductase (rxn05947_c0), EC 1.5.99.8
   A + L-Proline <-> AH2 + 1-Pyrroline-5-carboxylate  (cytosol_0)
   Genes: unknown gene

3. Spermidine:(acceptor) oxidoreductase (rxn06061_c0), EC 1.5.99.6
   H2O + A + Spermidine <-> 4-Aminobutanal + AH2 + 1,3-Propanediamine  (cytosol_0)
   Genes: unknown gene

4. 4-Aminobutyraldehyde:NAD+ oxidoreductase (rxn01459_c0), EC 1.2.1.3
   H2O + NADP + 4-Aminobutanal <-> NADPH + 2 H+ + GABA  (cytosol_0)
   Genes: TX73_RS06160 or TX73_RS00575 or TX73_RS10970

5. L Arginine 4 aminobutanoate amidinotransferase (rxn01461_c0), EC 2.1.4.1
   L-Arginine + GABA <-> Ornithine + 4-Guanidinobutanoate  (cytosol_0)
   Genes: TX73_RS18565

6. L ornithine carboxy lyase putrescine forming (rxn00470_c0), EC 4.1.1.17
   Ornithine + H+ -> CO2 + Putrescine  (cytosol_0)
   Genes: TX73_RS04475 or TX73_RS24240

7. putrescine:pyruvate aminotransferase (rxn14077_c0), EC 2.6.1.-, 2.6.1.113, 2.6.1.29
   Pyruvate + Putrescine <-> L-Alanine + 4-Aminobutanal  (cytosol_0)
   Genes: TX73_RS24410

8. 4-aminobutanal:NAD+ 1-oxidoreductase (rxn01851_c0), EC 1.2.1.-, 1.2.1.19, 1.2.1.3
   H2O + NAD + 4-Aminobutanal <-> NADH + 2 H+ + GABA  (cytosol_0)
   Genes: (TX73_RS10970 or TX73_RS00575 or TX73_RS06160) or TX73_RS01185

9. putrescine:2-oxoglutarate aminotransferase (rxn00856_c0), EC 2.6.1.29, 2.6.1.82
   2-Oxoglutarate + Putrescine <-> L-Glutamate + 4-Aminobutanal  (cytosol_0)
   Genes: unknown gene

10. ATP:L-glutamate 5-phosphotransferase (rxn00179_c0), EC 2.7.2.11
   ATP + L-Glutamate <-> ADP + L-Glutamyl 5-phosphate  (cytosol_0)
   Genes: TX73_RS00840

11. L glutamate 5 semialdehyde NADP plus 5 oxidoreductase phosphorylating (rxn02373_c0), EC 1.2.1.41
   NADP + Phosphate + L-Glutamate5-semialdehyde <-> NADPH + H+ + L-Glutamyl 5-phosphate  (cytosol_0)
   Genes: unknown gene

12. L-Glutamate 5-semialdehyde:NAD+ oxidoreductase (rxn00183_c0), EC 1.2.1.88, 1.5.1.12
   H2O + NAD + L-Glutamate5-semialdehyde <-> NADH + L-Glutamate + 2 H+  (cytosol_0)
   Genes: unknown gene

13. Acetyl-CoA:L-glutamate N-acetyltransferase (rxn00192_c0), EC 2.3.1.1
   Acetyl-CoA + L-Glutamate -> CoA + H+ + N-Acetyl-L-glutamate  (cytosol_0)
   Genes: unknown gene

14. ATP:N-acetyl-L-glutamate 5-phosphotransferase (rxn01917_c0), EC 2.7.2.8
   ATP + N-Acetyl-L-glutamate <-> ADP + n-acetylglutamyl-phosphate  (cytosol_0)
   Genes: TX73_RS03250 or TX73_RS03250

15. N-Acetyl-L-glutamate-5-semialdehyde:NADP+ 5-oxidoreductase (rxn02465_c0), EC 1.2.1.38
   NADP + Phosphate + 2-Acetamido-5-oxopentanoate <-> NADPH + H+ + n-acetylglutamyl-phosphate  (cytosol_0)
   Genes: TX73_RS12695

16. N2-Acetyl-L-ornithine:L-glutamate N-acetyltransferase (rxn01636_c0), EC 2.3.1.35
   L-Glutamate + N-Acetylornithine <-> Ornithine + N-Acetyl-L-glutamate  (cytosol_0)
   Genes: unknown gene

17. N2-Acetyl-L-ornithine amidohydrolase (rxn00469_c0), EC 3.5.1.14, 3.5.1.16
   H2O + N-Acetylornithine <-> Acetate + Ornithine  (cytosol_0)
   Genes: (TX73_RS15470 or TX73_RS11855) or TX73_RS03225 or TX73_RS21490

18. N-acetyl-L-citrulline amidohydrolase (rxn15972_c0), EC 3.5.1.16
   H2O + N-Acetyl-L-citrulline <-> Acetate + Citrulline  (cytosol_0)
   Genes: unknown gene

19. Carbamoyl-phosphate:L-ornithine carbamoyltransferase (rxn01019_c0), EC 2.1.3.3
   Ornithine + Carbamoylphosphate <-> Phosphate + H+ + Citrulline  (cytosol_0)
   Genes: TX73_RS24405

20. N2-Acetyl-L-ornithine:2-oxoglutarate aminotransferase (rxn01637_c0), EC 2.6.1.11
   2-Oxoglutarate + N-Acetylornithine <-> L-Glutamate + 2-Acetamido-5-oxopentanoate  (cytosol_0)
   Genes: unknown gene

21. L-erythro-4-Hydroxyglutamate:2-oxoglutarate aminotransferase (rxn15507_c0), EC 2.6.1.1, 2.6.1.23
   2-Oxoglutarate + (2S,4R)-2-amino-4-hydroxypentanedioate <-> L-Glutamate + (2R)-2-hydroxy-4-oxopentanedioate  (cytosol_0)
   Genes: unknown gene

22. gamma-glutamyl-gamma aminobutyric acid dehydrogenase (rxn05127_c0), EC 1.2.1.-
   H2O + NADP + gamma-glutamyl-gamma-butyraldehyde <-> NADPH + 2 H+ + gamma-Glutamyl-GABA  (cytosol_0)
   Genes: TX73_RS01185

23. rxn05126 (rxn05126_c0), EC 1.2.1.-
   H2O + NAD + gamma-glutamyl-gamma-butyraldehyde <-> NADH + 2 H+ + gamma-Glutamyl-GABA  (cytosol_0)
   Genes: TX73_RS01185

24. D-Aspartate:2-oxoglutarate aminotransferase (rxn03426_c0), EC 2.6.1.21
   D-Aspartate + 4-Hydroxy-2-oxoglutarate <-> Oxaloacetate + 4-Hydroxy-L-glutamate  (cytosol_0)
   Genes: TX73_RS13235

25. L-1-Pyrroline-3-hydroxy-5-carboxylate:NADP+ oxidoreductase (rxn03072_c0), EC 1.5.1.12
   2 H2O + NADP + 3-Hydroxy-L-1-pyrroline-5-carboxylate <-> NADPH + H+ + 4-Hydroxy-L-glutamate  (cytosol_0)
   Genes: unknown gene

26. L-erythro-4-Hydroxyglutamate:NAD+ oxidoreductase (rxn03424_c0), EC 1.5.1.12, 1.5.99.8
   NADH + 2 H+ + 4-Hydroxy-L-glutamate <-> H2O + NAD + L-4-Hydroxyglutamatesemialdehyde  (cytosol_0)
   Genes: unknown gene

27. L-1-Pyrroline-3-hydroxy-5-carboxylate spontaneous conversion to L-4-Hydroxyglutamate semialdehyde, mitochondrial (rxn03070_c0)
   L-4-Hydroxyglutamatesemialdehyde -> H2O + H+ + 3-Hydroxy-L-1-pyrroline-5-carboxylate  (cytosol_0)
   Genes: unknown gene

28. L-Arginine amidinohydrolase (rxn00394_c0), EC 3.5.3.1
   H2O + L-Arginine -> Ornithine + Urea  (cytosol_0)
   Genes: TX73_RS24180

29. Urea:carbon-dioxide ligase (ADP-forming) (rxn00560_c0), EC 6.3.4.6
   ATP + Urea + H2CO3 -> ADP + Phosphate + H+ + Allophanate  (cytosol_0)
   Genes: TX73_RS07175 or TX73_RS07170 or TX73_RS07180

30. Urea-1-carboxylate amidohydrolase (rxn00002_c0), EC 3.5.1.54
   H2O + 3 H+ + Allophanate -> 2 CO2 + 2 NH3  (cytosol_0)
   Genes: TX73_RS07165 or TX73_RS13705 or TX73_RS13700 or TX73_RS07480

31. L-Proline:NADP+ 5-oxidoreductase (rxn00931_c0), EC 1.5.1.2
   NADP + L-Proline -> NADPH + 2 H+ + 1-Pyrroline-5-carboxylate  (cytosol_0)
   Genes: TX73_RS22265

32. carbamoyl-phosphate:N2-acetyl-L-ornithine carbamoyltransferase (rxn05012_c0), EC 2.1.3.9
   Carbamoylphosphate + N-Acetylornithine <-> Phosphate + H+ + N-Acetyl-L-citrulline  (cytosol_0)
   Genes: TX73_RS23715 or TX73_RS04855

33. L-Proline:NAD+ 5-oxidoreductase (rxn00929_c0), EC 1.5.1.2
   NAD + L-Proline -> NADH + 2 H+ + 1-Pyrroline-5-carboxylate  (cytosol_0)
   Genes: TX73_RS22265

34. L arginine carboxy lyase agmatine forming (rxn00405_c0), EC 4.1.1.19
   L-Arginine + H+ -> CO2 + Agmatine  (cytosol_0)
   Genes: unknown gene

35. 4-Guanidinobutanamide amidohydrolase (rxn02275_c0), EC 3.5.1.4
   H2O + 4-Guanidinobutanamide -> NH3 + 4-Guanidinobutanoate  (cytosol_0)
   Genes: unknown gene

36. trans-4-Hydroxy-L-proline:NAD+ 5-oxidoreductase (rxn02356_c0), EC 1.5.1.2
   NAD + trans-4-Hydroxy-L-proline -> NADH + 2 H+ + 3-Hydroxy-L-1-pyrroline-5-carboxylate  (cytosol_0)
   Genes: unknown gene